# Cardiolipin Biosynthesis CL(14:1(11Z)/14:1(9Z)/15:0/27:0) (PW009547)

Organism: Saccharomyces cerevisiae S288C
Source: YMDB

## Reactions of these enzymes among the pathway's metabolites
1. PA(14:1(11Z)/14:1(9Z)) + Hydrogen Ion + Cytidine triphosphate => Pyrophosphate + CDP-DG(14:1(11Z)/14:1(9Z)); enzyme: Phosphatidate cytidylyltransferase (CDS1), Phosphatidate cytidylyltransferase, mitochondrial (TAM41)
2. CDP-DG(14:1(11Z)/14:1(9Z)) + Glycerol 3-phosphate => PGP(16:0/16:0) + Hydrogen Ion + Cytidine monophosphate; enzyme: CDP-diacylglycerol--glycerol-3-phosphate 3-phosphatidyltransferase (PGS1)
3. PGP(16:0/16:0) + water => phosphate + PG(16:0/16:0); enzyme: Phosphatidylglycerophosphatase GEP4, mitochondrial (GEP4)
4. PG(16:0/16:0) + CDP-DG(15:0/27:0) => Cytidine monophosphate + Hydrogen Ion + CL(14:1(11Z)/14:1(9Z)/15:0/27:0); enzyme: Cardiolipin synthase (CRD1)
5. CL(14:1(11Z)/14:1(9Z)/15:0/27:0) => 1-MLCL(0:0/16:0/16:0/16:0); enzyme: Cld1p (N1P9W4)
6. 2-MLCL(16:0/16:0/16:0/0:0) => CL(14:1(11Z)/14:1(9Z)/15:0/27:0); enzyme: Taz1p (N1NWI7)

## Proteins
Probable 1-acyl-sn-glycerol-3-phosphate acyltransferase (SLC1, YDL052C, P33333); Glycerol-3-phosphate O-acyltransferase 1 (GPT1, YBL011W, P32784); Glycerol-3-phosphate O-acyltransferase 2 (GPT2, YKR067W, P36148); Lysophospholipid acyltransferase (ALE1, YOR175C, Q08548); CDP-diacylglycerol--glycerol-3-phosphate 3-phosphatidyltransferase (PGS1, YCL004W, P25578); Phosphatidate cytidylyltransferase (CDS1, YBR029C, P38221); Cardiolipin synthase (CRD1, YDL142C, Q07560); Lipase 5 (TGL5, YOR081C, Q12043); Lipase 4 (TGL4, YKR089C, P36165); Phosphatidylglycerophosphatase GEP4, mitochondrial (GEP4, YHR100C, P38812); Taz1p (N1NWI7); Cld1p (N1P9W4); Mitochondrial distribution and morphology protein 35 (MDM35, YKL053C-A, O60200); Mitochondrial distribution and morphology protein 10 (MDM10, YAL010C, P18409); Maintenance of mitochondrial morphology protein 1 (MMM1, YLL006W, P41800); Mitochondrial distribution and morphology protein 34 (MDM34, YGL219C, P53083); Phosphatidate cytidylyltransferase, mitochondrial (TAM41, YGR046W, P53230); Protein UPS1, mitochondrial (UPS1, YLR193C, Q05776); Lysophosphatidic acid:oleoyl-CoA acyltransferase 1 (LOA1, YPR139C, Q06508); Mitochondrial distribution and morphology protein 12 (MDM12, YOL009C, Q92328)

## Metabolites
Coenzyme A; Glycerol 3-phosphate; Pyrophosphate; LPA(16:0/0:0); Cytidine triphosphate; Palmityl-CoA; Dihydroxyacetone phosphate; Cytidine monophosphate; NADPH; NADP; hexadec-2-enoyl-CoA; palmitoyl-CoA; hydron; water; phosphate; PA(16:0/16:1(9Z)); CL(14:1(11Z)/14:1(9Z)/15:0/27:0); 1-MLCL(0:0/16:0/16:0/16:0); 2-MLCL(16:0/16:0/16:0/0:0); CDP-DG(14:1(11Z)/14:1(9Z)); CDP-DG(15:0/27:0); PA(14:1(11Z)/14:1(9Z)); PGP(16:0/16:0); PG(16:0/16:0); Glycerone phosphate